A KEGG organism pathway
Organism: Acinetobacter baumannii TCDC-AB0715 (Prokaryotes > Bacteria > other Gammaproteobacteria > Acinetobacter)
Derived from the reference map by orthology, which does not show that the pathway is active here.

Reactions
* 1D-myo-Inositol 3-phosphate => myo-Inositol. 1D-myo-Inositol 3-phosphate + H2O <=> myo-Inositol + Orthophosphate (R01187, EC 3.1.3.25). Catalysed by myo-inositol-1(or 4)-monophosphatase: ABTW07_3518.
* 1-Phosphatidyl-D-myo-inositol => Inositol 1-phosphate. 1-Phosphatidyl-D-myo-inositol + H2O <=> Inositol 1-phosphate + 1,2-Diacyl-sn-glycerol (R03332, EC 3.1.4.3). Catalysed by phospholipase C: ABTW07_0072, ABTW07_2446.
* Inositol 1-phosphate => myo-Inositol. Inositol 1-phosphate + H2O <=> myo-Inositol + Orthophosphate (R01185, EC 3.1.3.25). Catalysed by myo-inositol-1(or 4)-monophosphatase: ABTW07_3518.
* 3-Oxopropanoate => Acetyl-CoA. 3-Oxopropanoate + CoA + NAD+ <=> Acetyl-CoA + CO2 + NADH + H+ (R00705, EC 1.2.1.18, 1.2.1.27). Catalysed by malonate-semialdehyde dehydrogenase (acetylating) / methylmalonate-semialdehyde dehydrogenase: ABTW07_2630, mmsA (ABTW07_0129), ABTW07_2863.
* 3-Oxopropanoate => Acetyl-CoA. 3-Oxopropanoate + CoA + NADP+ <=> Acetyl-CoA + CO2 + NADPH + H+ (R00706, EC 1.2.1.18). Catalysed by malonate-semialdehyde dehydrogenase (acetylating) / methylmalonate-semialdehyde dehydrogenase: ABTW07_2630, mmsA, ABTW07_2863.
* Glycerone phosphate => D-Glyceraldehyde 3-phosphate. D-Glyceraldehyde 3-phosphate <=> Glycerone phosphate (R01015, EC 5.3.1.1). Catalysed by triosephosphate isomerase (TIM): ABTW07_0376.
* myo-Inositol 4-phosphate => myo-Inositol. myo-Inositol 4-phosphate + H2O <=> myo-Inositol + Orthophosphate (R01186, EC 3.1.3.25). Catalysed by myo-inositol-1(or 4)-monophosphatase: ABTW07_3518.

Compounds on the reference map, across all species
Acetyl-CoA; D-Glucose 6-phosphate; Glycerone phosphate; D-Glyceraldehyde 3-phosphate; myo-Inositol; D-Glucuronate; 3-Oxopropanoate; D-Tagaturonate; 1,2-Diacyl-sn-glycerol; 2,4,6/3,5-Pentahydroxycyclohexanone; Inositol 1-phosphate; 1-Phosphatidyl-D-myo-inositol; Phytic acid; 1D-myo-Inositol 1,4-bisphosphate; 1D-myo-Inositol 1,3,4-trisphosphate; D-myo-Inositol 1,4,5-trisphosphate; 1D-myo-Inositol 1,3,4,5-tetrakisphosphate; 1-Phosphatidyl-1D-myo-inositol 4-phosphate; 1D-myo-Inositol 1,3,4,5,6-pentakisphosphate; myo-Inositol 4-phosphate; D-Bornesitol; L-Bornesitol; 1D-myo-Inositol 3-phosphate; D-myo-Inositol 1,3-bisphosphate; D-myo-Inositol 3,4-bisphosphate; 3D-3,5/4-Trihydroxycyclohexane-1,2-dione; 1D-myo-Inositol 1,3,4,6-tetrakisphosphate; 1D-myo-Inositol 3,4,5,6-tetrakisphosphate; 1-Phosphatidyl-1D-myo-inositol 3-phosphate; D-myo-Inositol 1,2,4,5,6-pentakisphosphate; Inositol 1,2,3,5,6-pentakisphosphate; 1-Phosphatidyl-D-myo-inositol 4,5-bisphosphate; Phosphatidylinositol-3,4,5-trisphosphate; scyllo-Inositol; 2-Deoxy-5-keto-D-gluconic acid; 2-Deoxy-5-keto-D-gluconic acid 6-phosphate; 1-Phosphatidyl-1D-myo-inositol 3,4-bisphosphate; 1D-myo-Inositol 1,4,5,6-tetrakisphosphate; 1-Phosphatidyl-1D-myo-inositol 3,5-bisphosphate; 1-Phosphatidyl-1D-myo-inositol 5-phosphate; 5-Deoxy-D-glucuronate; CDP-1L-myo-inositol; Bis(1L-myo-inositol)-3,1'-phosphate 1-phosphate; 1D-chiro-Inositol; 1-Keto-D-chiro-inositol; 3-Dehydro-scyllo-inosose; 5-Dehydro-L-gluconate

This pathway is Inositol phosphate metabolism - Acinetobacter baumannii TCDC-AB0715.
KEGG pathway abd00562
Class: Metabolism > Carbohydrate metabolism

Related pathways
* Glycolysis / Gluconeogenesis; Citrate cycle (TCA cycle); Pentose and glucuronate interconversions; Glycerophospholipid metabolism
